One subsystem of SRR9206320.asm1 (Gibbons-Lab/2021_microbiome_course_data), a genome-scale metabolic model of an organism or community that the file does not name: 11 reactions and 4 genes.
The model file names no subsystems; reactions are grouped by the subsystem or pathway that their identifiers have in BiGG, VMH, KEGG or MetaCyc, so a group may be only a fragment of its pathway.

1. TNT nitroreductase 4 Hydroxylamino 2 6 dinitrotoluene
   H+ + 2 NADPH + 2 4 6 Trinitrotoluene => 4 Hydroxylamino 2 6 dinitrotoluene + H2O + 2 NADP+  (cytosol)
   Genes: k141_93_46

2. 2 4 6 dinitrotoluene meisenheimer dihydrideTNT derived hydroxylamines condensation
   4 Hydroxylamino 2 6 dinitrotoluene + 2 4 6 trinitrotoluene Meisenheimer dihydride complex => N N bis 3 5 dinitrotolyl amine + H2O + Nitrite  (cytosol)
   Genes: none (spontaneous)

3. N N bis 3 5 dinitrotolyl  amine extrusion pump
   N N bis 3 5 dinitrotolyl amine [cytosol] + H+ [periplasm] => N N bis 3 5 dinitrotolyl amine [extracellular space] + H+ [cytosol]
   Genes: k141_41_38 and k141_5_23 and k141_5_24

4. TNT nitroreductase 4 Hydroxylamino 2 6 dinitrotoluene
   H+ + 2 NADH + 2 4 6 Trinitrotoluene => 4 Hydroxylamino 2 6 dinitrotoluene + H2O + 2 NAD+  (cytosol)
   Genes: k141_93_46

5. TNT nitroreductase 2 Hydroxylamino 4 6 dinitrotoluene
   H+ + 2 NADPH + 2 4 6 Trinitrotoluene => 2 Hydroxylamino 4 6 dinitrotoluene + H2O + 2 NADP+  (cytosol)
   Genes: k141_93_46

6. 2 4 6 dinitrotoluene meisenheimer dihydrideTNT derived hydroxylamines condensation
   2 Hydroxylamino 4 6 dinitrotoluene + 2 4 6 trinitrotoluene Meisenheimer dihydride complex => N 2 methyl 3 5 dinitrophenyl 4 methyl 3 5 dinitroaniline + H2O + Nitrite  (cytosol)
   Genes: none (spontaneous)

7. N  2 methyl 3 5 dinitrophenyl  4 methyl 3 5 dinitroaniline extrusion pump
   N 2 methyl 3 5 dinitrophenyl 4 methyl 3 5 dinitroaniline [cytosol] + H+ [periplasm] => N 2 methyl 3 5 dinitrophenyl 4 methyl 3 5 dinitroaniline [extracellular space] + H+ [cytosol]
   Genes: k141_41_38 and k141_5_23 and k141_5_24

8. TNT nitroreductase 2 Hydroxylamino 4 6 dinitrotoluene
   H+ + 2 NADH + 2 4 6 Trinitrotoluene => 2 Hydroxylamino 4 6 dinitrotoluene + H2O + 2 NAD+  (cytosol)
   Genes: k141_93_46

9. TNT nitroreductase Meisenheimer monohydride complex forming
   H+ + NADPH + 2 2 4 6 Trinitrotoluene => NADP+ + 2 2 4 6 Trinitrotoluene Meisenheimer monohydride complex  (cytosol)

10. TNT nitroreductase Meisenheimer dihydride complex forming
   H+ + NADPH + 2 2 4 6 Trinitrotoluene Meisenheimer monohydride complex => NADP+ + 2 2 4 6 trinitrotoluene Meisenheimer dihydride complex  (cytosol)

11. 2 4 6 trinitrotoluene extrusion pump
   H+ [periplasm] + 2 4 6 Trinitrotoluene [cytosol] => H+ [cytosol] + 2 4 6 Trinitrotoluene [extracellular space]
   Genes: k141_41_38 and k141_5_23 and k141_5_24

Genes: k141_41_38, k141_5_23, k141_5_24, k141_93_46

Subsystem: Xenobiotic tolerance